Cardiolipin Biosynthesis CL(14:1(9Z)/18:1(9Z)/20:1(13Z)/20:1(13Z)) (SMP0010496, PW011354)

Organism: Saccharomyces cerevisiae
Category: Metabolic

Description
The biosynthesis of cardiolipin (CL) begins in the endoplasmic reticulum. Glycerone phosphate interacts with an NADPH resulting in the release of NADP and glycerol 3-phosphate. Glycerol 3-phosphate reacts with glycerol-3-phosphate O-acyltransferase resulting in the release of 1-acyl-sn-glycerol 3-phosphate (lysophosphatidic acid or LysoPA). The resulting compound reacts with an acyl-CoA via lysophosphatidate acyltransferase, resulting in the release of a phosphatidic acid (PA or 1,2-diacyl-sn-glycerol 3-phosphate). Phosphatidic acid is transported to the mitochondrial outer membrane. Once in, it gets transported into the mitochondrial inner membrane. The phosphatidic acid reacts with cytidine triphosphate through a phosphatidate cytidyltransferase resulting in the release of a CDP-diacylglycerol (CDP-DG). The resulting compound reacts with a glycerol 3-phosphate through a CDP-diacylglycerol-glycerol-3-phosphate 3-phosphatidyltransferase resulting in the release of cytidine monophosphate and phosphatidylglycerophosphate (PGP). PGP reacts with phosphatidylglycerophosphatase GEP4 resulting in the release of phosphatidylglycerol (PG). PG reacts with a CDP-DG through a cardiolipin synthase resulting in the release of CL and cytidine monophosphate. Cardiolipin remodelling begins with the removal of an acyl chain to form 1-monolysocardiolipin (1-MLCL) via the lipase Cld1p. This is followed by the enzyme Taz1p transferring an acyl chain from a phospholipid (e.g. phosphatidylcholine) to reform cardiolipin.

Proteins
Glycerol-3-phosphate O-acyltransferase 2 (GPT2, P36148); Glycerol-3-phosphate O-acyltransferase 1 (SCT1, P32784); acyl-CoA:lyso-phospholipid acyltransferase (ALE1, Q08548); Probable 1-acyl-sn-glycerol-3-phosphate acyltransferase (SLC1, P33333); Lipase 4 (TGL4, P36165); Lysophosphatidic acid:oleoyl-CoA acyltransferase 1 (LOA1, Q06508); Lipase 5 (TGL5, Q12043); CDP-diacylglycerol--glycerol-3-phosphate 3-phosphatidyltransferase (PGS1, P25578); Phosphatidate cytidylyltransferase, mitochondrial (TAM41, P53230); Phosphatidylglycerophosphatase GEP4, mitochondrial (GEP4, P38812); Protein UPS1, mitochondrial (UPS1, Q05776); Mitochondrial distribution and morphology protein 34 (MDM34, P53083); Phosphatidate cytidylyltransferase (CDS1, P38221); Mitochondrial distribution and morphology protein 35 (MDM35, O60200); Maintenance of mitochondrial morphology protein 1 (MMM1, P41800); Mitochondrial distribution and morphology protein 10 (MDM10, P18409); Mitochondrial distribution and morphology protein 12 (MDM12, Q92328); Cardiolipin synthase (CMP-forming) (CRD1, Q07560); lipase Cldp1 (CENPK1137D_3078, N1P9W4); transacylase Taz1p (CENPK1137D_1833, N1NWI7)

Metabolites
(2E)-Hexadecenoyl-CoA; 1-MLCL(0:0/16:0/16:0/16:0); 1-palmitoylglycerol 3-phosphate; 2-MLCL(16:0/16:0/16:0/0:0); CDP-DG(14:1(9Z)/18:1(9Z)); CDP-DG(20:1(13Z)/20:1(13Z)); CL(14:1(9Z)/18:1(9Z)/20:1(13Z)/20:1(13Z)); Coenzyme A; Cytidine monophosphate; Cytidine triphosphate; Glycerol 3-phosphate; Glycerone phosphate; Hydrogen Ion; NADP; NADPH; PA(14:1(9Z)/18:1(9Z)); PG(14:1(9Z)/18:1(9Z)); PGP(14:1(9Z)/18:1(9Z)); Palmityl-CoA; Phosphate; Pyrophosphate; Water

Steps
1. Hydrogen Ion + Glycerone phosphate + NADPH => NADP + Glycerol 3-phosphate
2. (2E)-Hexadecenoyl-CoA + Glycerol 3-phosphate => Coenzyme A + 1-palmitoylglycerol 3-phosphate; catalyst: Glycerol-3-phosphate O-acyltransferase (GPT2, SCT1)
3. Palmityl-CoA + 1-palmitoylglycerol 3-phosphate => Coenzyme A + PA(14:1(9Z)/18:1(9Z)); catalyst: oleoyl-CoA: lysophosphatidate acyltransferase (LOA1, ALE1, TGL4, SLC1, TGL5)
4. Transport: PA(14:1(9Z)/18:1(9Z)) [Endoplasmic Reticulum] => PA(14:1(9Z)/18:1(9Z)) [Mitochondrial Outer Membrane]; transporter: ERMES COMPLEX (MMM1, MDM12, MDM10, MDM34)
5. Transport: PA(14:1(9Z)/18:1(9Z)) [Mitochondrial Outer Membrane] => PA(14:1(9Z)/18:1(9Z)) [Inner Membrane]; transporter: Ups1/Mdm35p heterodimer (UPS1, MDM35)
6. Cytidine triphosphate + PA(14:1(9Z)/18:1(9Z)) + Hydrogen Ion => CDP-DG(14:1(9Z)/18:1(9Z)) + Pyrophosphate; catalyst: Phosphatidate cytidylyltransferase (CDS1, TAM41); EC 2.7.7.41
7. CDP-DG(14:1(9Z)/18:1(9Z)) + Glycerol 3-phosphate => Cytidine monophosphate + PGP(14:1(9Z)/18:1(9Z)) + Hydrogen Ion; catalyst: CDP-diacylglycerol--glycerol-3-phosphate 3-phosphatidyltransferase (PGS1); EC 2.7.8.5
8. Water + PGP(14:1(9Z)/18:1(9Z)) => PG(14:1(9Z)/18:1(9Z)) + Phosphate; catalyst: Phosphatidylglycerophosphatase GEP4, mitochondrial (GEP4); EC 3.1.3.27
9. PG(14:1(9Z)/18:1(9Z)) + CDP-DG(20:1(13Z)/20:1(13Z)) => Cytidine monophosphate + CL(14:1(9Z)/18:1(9Z)/20:1(13Z)/20:1(13Z)) + Hydrogen Ion; catalyst: Cardiolipin synthase (CMP-forming) (CRD1); EC 2.7.8.41
10. CL(14:1(9Z)/18:1(9Z)/20:1(13Z)/20:1(13Z)) => CL(14:1(9Z)/18:1(9Z)/20:1(13Z)/20:1(13Z)) (the change is not specified)
11. CL(14:1(9Z)/18:1(9Z)/20:1(13Z)/20:1(13Z)) => 1-MLCL(0:0/16:0/16:0/16:0); catalyst: lipase Cldp1 (CENPK1137D_3078)
12. 1-MLCL(0:0/16:0/16:0/16:0) => 2-MLCL(16:0/16:0/16:0/0:0)
13. 2-MLCL(16:0/16:0/16:0/0:0) => 2-MLCL(16:0/16:0/16:0/0:0) (the change is not specified)
14. 2-MLCL(16:0/16:0/16:0/0:0) => CL(14:1(9Z)/18:1(9Z)/20:1(13Z)/20:1(13Z)); catalyst: transacylase Taz1p (CENPK1137D_1833)